A KEGG organism pathway
Organism: Escherichia coli K-12 BW2952 (Prokaryotes > Bacteria > Enterobacteria > Escherichia)
The steps and any description are KEGG's general ones. This genome's genes are matched to them by orthology.

[Genes]
* fliE (BWG_1742): flagellar basal-body component [K02408]
* fliF (BWG_1743): flagellar basal-body MS-ring and collar protein [K02409]
* fliG (BWG_1744): flagellar motor switching and energizing component [K02410]
* fliH (BWG_1745): flagellar biosynthesis protein [K02411]
* fliI (BWG_1746): flagellum-specific ATP synthase [K02412; EC 7.4.2.8]
* fliJ (BWG_1747): flagellar protein [K02413]
* fliK (BWG_1748): flagellar hook-length control protein [K02414]
* fliL (BWG_1749): flagellar biosynthesis protein [K02415]
* fliM (BWG_1750): flagellar motor switching and energizing component [K02416]
* fliN (BWG_1751): flagellar motor switching and energizing component [K02417]
* fliO (BWG_1752): flagellar biosynthesis protein [K02418]
* fliP (BWG_1753): flagellar biosynthesis protein [K02419]
* fliQ (BWG_1754): flagellar biosynthesis protein [K02420]
* fliR (BWG_1755): flagellar export pore protein [K02421]
* flhE (BWG_1692): conserved protein [K03516]
* flhA (BWG_1693): predicted flagellar export pore protein [K02400]
* flhB (BWG_1694): predicted flagellar export pore protein [K02401]
* flgA (BWG_0920): assembly protein for flagellar basal-body periplasmic P ring [K02386]
* flgB (BWG_0921): flagellar component of cell-proximal portion of basal-body rod [K02387]
* flgC (BWG_0922): flagellar component of cell-proximal portion of basal-body rod [K02388]
* flgD (BWG_0923): flagellar hook assembly protein [K02389]
* flgE (BWG_0924): flagellar hook protein [K02390]
* flgF (BWG_0925): flagellar component of cell-proximal portion of basal-body rod [K02391]
* flgG (BWG_0926): flagellar component of cell-distal portion of basal-body rod [K02392]
* flgH (BWG_0927): flagellar protein of basal-body outer-membrane L ring [K02393]
* flgI (BWG_0928): predicted flagellar basal body protein [K02394]
* flgJ (BWG_0929): muramidase [K02395]
* flgK (BWG_0930): flagellar hook-filament junction protein 1 [K02396]
* flgL (BWG_0931): flagellar hook-filament junction protein [K02397]
* fliC (BWG_1732): flagellar filament structural protein (flagellin) [K02406]
* fliD (BWG_1733): flagellar filament capping protein [K02407]
* fliS (BWG_1734): flagellar protein potentiates polymerization [K02422]
* fliT (BWG_1735): predicted chaperone [K02423]
* motA (BWG_1704): proton conductor component of flagella motor [K02556]
* motB (BWG_1703): protein that enables flagellar motor rotation [K02557]
* flgM (BWG_0919): anti-sigma factor for FliA (sigma 28) [K02398]
* flgN (BWG_0918): export chaperone for FlgK and FlgL [K02399]
* fliY (BWG_1729): cystine transporter subunit [K02424]
* fliZ (BWG_1730): predicted regulator of FliA activity [K02425]
* rpoD (BWG_2778): RNA polymerase, sigma 70 (sigma D) factor [K03086]
* flhC (BWG_1705): DNA-binding transcriptional dual regulator with FlhD [K02402]
* rpoN (BWG_2904): RNA polymerase, sigma 54 (sigma N) factor [K03092]
* fliA (BWG_1731): RNA polymerase, sigma 28 (sigma F) factor [K02405]

The pathway described above: Flagellar assembly - Escherichia coli K-12 BW2952
KEGG pathway ebw02040
Class: Cellular Processes > Cell motility
